Purine catabolism in Campylobacter coli LMG 23342
Subsystem of AGORA2 Campylobacter coli LMG 23342, a genome-scale metabolic model of Campylobacter coli LMG 23342, version 2.01. It holds 10 reactions and 6 genes.

- 5-amino-1-(5-phospho-D-ribosyl)imidazole-4-carboxylate + H+ => 5-amino-1-(5-phospho-D-ribosyl)imidazole + CO2 in the cytosol. 5aizc decarboxylase (EC 4.1.1.21), encoded by (unknown gene and CCO78_RS06140) or CCO78_RS06140.
- 5-Hydroxyisourate + H2O <=> 5-Hydroxy-2-oxo-4-ureido-2,5-dihydro-1H-imidazole-5-carboxylate + H+ in the cytosol. 5-Hydroxyisourate amidohydrolase, encoded by WP_002804695.1 or CCO78_RS01460 or WP_002777347.1.
- Nebularine + phosphate <=> Purine + alpha-D-Ribose 1-phosphate in the cytosol. Purine nucleoside:orthophosphate ribosyltransferase, encoded by FOC43_RS07225 [WP_002779357.1].
- Guanosine + phosphate <=> Guanine + alpha-D-Ribose 1-phosphate in the cytosol. Purine-Nucleoside Phosphorylase (Guanosine) (EC 2.4.2.1, 2.4.2.15), encoded by FOC43_RS07225 [WP_002779357.1].
- Deoxyguanosine + phosphate <=> 2-Deoxy-D-ribose 1-phosphate + Guanine in the cytosol. Purine-Nucleoside Phosphorylase (Deoxyguanosine) (EC 2.4.2.1, 2.4.2.4), encoded by FOC43_RS07225 [WP_002779357.1].
- 2-deoxyadenosine + phosphate <=> 2-Deoxy-D-ribose 1-phosphate + Adenine in the cytosol. Purine-Nucleoside Phosphorylase (Deoxyadenosine) (EC 2.4.2.1), encoded by FOC43_RS07225 [WP_002779357.1].
- Deoxyinosine + phosphate <=> 2-Deoxy-D-ribose 1-phosphate + Hypoxanthine in the cytosol. Purine-Nucleoside Phosphorylase (Deoxyinosine) (EC 2.4.2.1, 2.4.2.4), encoded by FOC43_RS07225 [WP_002779357.1].
- Inosine + phosphate <=> Hypoxanthine + alpha-D-Ribose 1-phosphate in the cytosol. Purine-Nucleoside Phosphorylase (Inosine) (EC 2.4.2.1, 2.4.2.15), encoded by FOC43_RS07225 [WP_002779357.1].
- 5-Ureido-4-imidazole carboxylate + H2O + 2 H+ <=> 4-Amino-5-imidazolecarboxylic acid + CO2 + Ammonium in the cytosol. 5-Ureido-4-imidazole carboxylate hydrolase, encoded by CCO78_RS04900.
- H2O + Ureidoglycine <=> Ammonium + (-)-Ureidoglycolate in the cytosol. Ureidoglycine aminohydrolase (EC 3.5.3.26), encoded by CCO78_RS04900.